One subsystem of platelet (rlecover007/CHEME7700_FinalProject), a genome-scale metabolic model of Homo sapiens: 10 reactions and 12 genes.

reaction | equation | compartment | EC | gene rule | PMID
Arachidonate 12-lipoxygenase | arachidonic acid + O2 => 12-Hydroperoxyeicosa-5,8,10,14-tetraenoate | cytoplasm | - | ALOX12 | -
Arachidonate 15-lipoxygenase | arachidonic acid + O2 => 15-Hydroperoxyeicosatetraenoic acid | cytoplasm | 1.13.11.33 | (ALOX15B) or (ALOX15) | -
Leukotriene C4 synthase | Reduced glutathione + Leukotriene A4 => Leukotriene C4 | endoplasmic_reticulum | 4.4.1.20 | (LTC4S) or (MGST3) or (LTC4S) or (MGST2) | -
Gamma-glutamyltransferase 5 | H2O + Leukotriene C4 <=> L-Glutamate + Leukotriene D4 | endoplasmic_reticulum | 3.4.19.14 | GGT5 | -
Leukotriene D4 dipeptidase | H2O + Leukotriene D4 <=> Glycine + leukotriene E4 | cytoplasm | 3.4.14.6 | - | -
Gamma-glutamyltransferase | L-Glutamate + leukotriene E4 <=> H2O + leukotriene F4 | cytoplasm | 2.3.2.- | - | -
Prostaglandin G/H synthase | arachidonic acid + H+ + NADPH + 2 O2 => H2O + NADP+ + Prostaglandin H2 | cytoplasm | - | (PTGS2) or (PTGS1) | -
Prostaglandin-H2 D-isomerase [Precursor] | Prostaglandin H2 <=> Prostaglandin D2 | cytoplasm | 5.3.99.2 | (PTGDS) or (HPGDS) | -
Prostaglandin G/H synthase | arachidonic acid + H+ + NADPH + 2 O2 => H2O + NADP+ + Prostaglandin H2 | endoplasmic_reticulum | - | (PTGS2) or (PTGS1) | -
Thromboxane-A synthase | Prostaglandin H2 => Thromboxane A2 | endoplasmic_reticulum | 5.3.99.5 | TBXAS1 | -

Genes: ALOX12, ALOX15B, ALOX15, GGT5, LTC4S, MGST3, MGST2, PTGDS, HPGDS, PTGS2, PTGS1, TBXAS1

Subsystem: Eicosanoid Metabolism